A KEGG organism pathway
Organism: Aeromonas veronii TH0426 (Prokaryotes > Bacteria > other Gammaproteobacteria > Aeromonas)
The steps and any description are KEGG's general ones. This genome's genes are matched to them by orthology.

## Reaction sequence 1
(1) L-Glutamate => L-Glutamyl-tRNA(Glu). tRNA(Glu) + L-Glutamate + ATP <=> L-Glutamyl-tRNA(Glu) + Diphosphate + AMP (R05578, EC 6.1.1.17). Catalysed by glutamyl-tRNA synthetase: AMS64_19190.
(2) L-Glutamyl-tRNA(Glu) => (S)-4-Amino-5-oxopentanoate. L-Glutamyl-tRNA(Glu) + NADPH + H+ <=> (S)-4-Amino-5-oxopentanoate + tRNA(Glu) + NADP+ (R04109, EC 1.2.1.70). Catalysed by glutamyl-tRNA reductase: hemA (AMS64_06815).
(3) (S)-4-Amino-5-oxopentanoate => 5-Aminolevulinate. 5-Aminolevulinate <=> (S)-4-Amino-5-oxopentanoate (R02272, EC 5.4.3.8). Catalysed by glutamate-1-semialdehyde 2,1-aminomutase: AMS64_20830, AMS64_15055.
(4) 5-Aminolevulinate => Porphobilinogen. 2 5-Aminolevulinate <=> Porphobilinogen + 2 H2O (R00036, EC 4.2.1.24). Catalysed by porphobilinogen synthase: AMS64_00715.
(5) Porphobilinogen => Hydroxymethylbilane. 4 Porphobilinogen + H2O <=> Hydroxymethylbilane + 4 Ammonia (R00084, EC 2.5.1.61). Catalysed by hydroxymethylbilane synthase: AMS64_02690.
(6) Hydroxymethylbilane => Uroporphyrinogen III. Hydroxymethylbilane <=> Uroporphyrinogen III + H2O (R03165, EC 4.2.1.75). Catalysed by uroporphyrinogen-III synthase: AMS64_02685.
(7) Uroporphyrinogen III => Coproporphyrinogen III. Uroporphyrinogen III <=> Coproporphyrinogen III + 4 CO2 (R03197, EC 4.1.1.37). Catalysed by uroporphyrinogen decarboxylase: hemE (AMS64_05365).
(8) Coproporphyrinogen III => Protoporphyrinogen IX. Coproporphyrinogen III + Oxygen <=> Protoporphyrinogen IX + 2 CO2 + 2 H2O (R03220, EC 1.3.3.3). Catalysed by coproporphyrinogen III oxidase: AMS64_22310. Alternatively: Coproporphyrinogen III + 2 S-Adenosyl-L-methionine <=> Protoporphyrinogen IX + 2 CO2 + 2 L-Methionine + 2 5'-Deoxyadenosine (R06895, EC 1.3.98.3). Catalysed by oxygen-independent coproporphyrinogen III oxidase: AMS64_22270.
(9) Protoporphyrinogen IX => Protoporphyrin. Protoporphyrinogen IX + 3 Quinone <=> Protoporphyrin + 3 Hydroquinone (R09489, EC 1.3.5.3). Catalysed by menaquinone-dependent protoporphyrinogen oxidase: AMS64_00960.
(10) Protoporphyrin => Heme. Protoporphyrin + Fe2+ <=> Heme + 2 H+ (R00310, EC 4.98.1.1). Catalysed by protoporphyrin/coproporphyrin ferrochelatase: AMS64_11100.

## Reaction sequence 2
(1) L-Glutamyl-tRNA(Glu) => (S)-4-Amino-5-oxopentanoate. Reaction R04109 (hemA), as in step 2 of reaction sequence 1.
(2) (S)-4-Amino-5-oxopentanoate => 5-Aminolevulinate. Reaction R02272 (AMS64_20830, AMS64_15055), as in step 3 of reaction sequence 1.
(3) 5-Aminolevulinate => Porphobilinogen. Reaction R00036 (AMS64_00715), as in step 4 of reaction sequence 1.
(4) Porphobilinogen => Hydroxymethylbilane. Reaction R00084 (AMS64_02690), as in step 5 of reaction sequence 1.
(5) Hydroxymethylbilane => Uroporphyrinogen III. Reaction R03165 (AMS64_02685), as in step 6 of reaction sequence 1.
(6) Uroporphyrinogen III => Precorrin 2. 2 S-Adenosyl-L-methionine + Uroporphyrinogen III <=> 2 S-Adenosyl-L-homocysteine + Precorrin 2 (R03194, EC 2.1.1.107). Catalysed by uroporphyrin-III C-methyltransferase / precorrin-2 dehydrogenase / sirohydrochlorin ferrochelatase: AMS64_04680, cysG (AMS64_11495), cysG (AMS64_01515); uroporphyrin-III C-methyltransferase: AMS64_02680.
(7) Precorrin 2 => Sirohydrochlorin. Precorrin 2 + NAD+ <=> Sirohydrochlorin + NADH + H+ (R03947, EC 1.3.1.76). Catalysed by uroporphyrin-III C-methyltransferase / precorrin-2 dehydrogenase / sirohydrochlorin ferrochelatase: AMS64_04680, cysG.
(8) Sirohydrochlorin => Siroheme. Siroheme + 2 H+ <=> Fe2+ + Sirohydrochlorin (R02864, EC 4.99.1.4). Catalysed by uroporphyrin-III C-methyltransferase / precorrin-2 dehydrogenase / sirohydrochlorin ferrochelatase: AMS64_04680, cysG.

## Further reactions
- Cob(II)yrinate a,c diamide => Adenosyl cobyrinate a,c diamide. 2 ATP + 2 Cob(II)yrinate a,c diamide + [Reduced NADPH---hemoprotein reductase] <=> 2 Triphosphate + 2 Adenosyl cobyrinate a,c diamide + [Oxidized NADPH---hemoprotein reductase] (R12184, EC 2.5.1.17). Catalysed by cob(I)alamin adenosyltransferase: AMS64_14245, AMS64_01635.
- Adenosyl cobyrinate hexaamide => Adenosyl cobinamide. ATP + Adenosyl cobyrinate hexaamide + (R)-1-Aminopropan-2-ol <=> ADP + Orthophosphate + Adenosyl cobinamide (R07302, EC 6.3.1.10). Catalysed by adenosylcobinamide-phosphate synthase: AMS64_15025.
- Adenosyl cobyrinate hexaamide => Adenosyl cobinamide phosphate. Adenosyl cobyrinate hexaamide + D-1-Aminopropan-2-ol O-phosphate + ATP <=> Adenosyl cobinamide phosphate + ADP + Orthophosphate (R06529, EC 6.3.1.10). Catalysed by adenosylcobinamide-phosphate synthase: AMS64_15025.
- Coproporphyrin III => Fe-coproporphyrin III. Fe-coproporphyrin III + 2 H+ <=> Coproporphyrin III + Fe2+ (R11329, EC 4.99.1.9). Catalysed by protoporphyrin/coproporphyrin ferrochelatase: AMS64_11100.
- Cob(I)yrinate a,c diamide => Adenosyl cobyrinate a,c diamide. Cob(I)yrinate a,c diamide + ATP <=> Adenosyl cobyrinate a,c diamide + Triphosphate (R05220, EC 2.5.1.17). Catalysed by cob(I)alamin adenosyltransferase: AMS64_14245, AMS64_01635.
- Uroporphyrinogen I => Coproporphyrinogen I. Uroporphyrinogen I <=> Coproporphyrinogen I + 4 CO2 (R04972, EC 4.1.1.37). Catalysed by uroporphyrinogen decarboxylase: hemE.
- Fe2+ => Fe3+. Oxygen + 4 Fe2+ + 4 H+ <=> 4 Fe3+ + 2 H2O (R00078, EC 1.16.3.1). Catalysed by bacterioferritin: AMS64_03815.
- Heme => Biliverdin-IX-delta + Fe2+. Heme + 3 Reduced acceptor + 3 Oxygen <=> Biliverdin-IX-delta + CO + Fe2+ + 3 Acceptor + 3 H2O (R11816, EC 1.14.99.58). Catalysed by heme oxygenase (biliverdin-IX-beta and delta-forming): AMS64_05830.
- Heme => Biliverdin-IX-beta + Fe2+. Heme + 3 Reduced acceptor + 3 Oxygen <=> Biliverdin-IX-beta + CO + Fe2+ + 3 Acceptor + 3 H2O (R11817, EC 1.14.99.58). Catalysed by heme oxygenase (biliverdin-IX-beta and delta-forming): AMS64_05830.
- Cob(I)alamin => Cobamide coenzyme. ATP + Cob(I)alamin <=> Triphosphate + Cobamide coenzyme (R01492, EC 2.5.1.17). Catalysed by cob(I)alamin adenosyltransferase: AMS64_14245, AMS64_01635.
- Cobinamide => Adenosyl cobinamide. ATP + Cobinamide <=> Triphosphate + Adenosyl cobinamide (R07268, EC 2.5.1.17). Catalysed by cob(I)alamin adenosyltransferase: AMS64_14245, AMS64_01635.

The pathway described above: Porphyrin metabolism - Aeromonas veronii TH0426
KEGG pathway avo00860
Class: Metabolism > Metabolism of cofactors and vitamins

Porphyrins are a group of chemical compounds with the backbone ring structure consisting of four linked pyrrole units. Metal complexes of porphyrins, as well as those of corrinoids with the one-carbon shorter ring structure, play important biological roles. They include iron-containing heme, magnesium-containing chlorophyll, nickel-containing coenzyme F430 and cobalt-containing cobamide (such as vitamin B12 coenzyme) as shown in this map.

## Modules complete in this genome
- Heme biosynthesis, plants and bacteria, glutamate => heme (M00121)
- Siroheme biosynthesis, glutamyl-tRNA => siroheme (M00846)
